AGORA2 Enterococcus faecium UAA909: Cell wall biosynthesis
Organism: Enterococcus faecium UAA909
57 reactions and 26 genes.

reaction | equation | compartment | EC | gene rule | PMID
CDP-glycerol polyglycerophosphate glycerophosphotransferase | N-Acetyl-beta-D-mannosaminyl-1,4-N-acetyl-D- glucosaminyldiphosphoundecaprenol + 45 CDPglycerol <=> 45 CMP + 45 H+ + Prenol-45n teichoic acid | cytosol | - | - | -
D-alanine-polyphosphoribitol ligase | 45 D-alanine + 45 ATP + Prenol-45n teichoic acid => 45 AMP + 45 H2O + 45 Diphosphate + Prenol-45n teichoic acid-alanine substituted | cytosol | - | SMK_RS07790 and SMK_RS07795 and SMK_RS07785 and (SMK_RS07800 or SMK_RS07805) | -
Teichoic acid D-alanine substituted export | Peptidoglycan polymer (n-1 subunits) + Prenol-45n teichoic acid-alanine substituted <=> glycerol teichoic acid (n=45), linked, D-ala substituted + Undecaprenyl phosphate | cytosol | - | (SMK_RS07090 or SMK_RS06285) and SMK_RS07095 | -
UDP-N-acetylglucosamine:undecaprenylphosphate N-acetylglucosamine -1-phosphate transferase | UDP-N-acetyl-alpha-D-glucosamine(2-) + Undecaprenyl phosphate => UMP + Undecaprenyl diphospho N-acetyl-glucosamine | cytosol | 2.7.8.33 | SMK_RS07145 | -
Minor teichoic acid synthesis (n=30) | H2O + 30 UDP-N-acetyl-D-galactosamine(2-) + 30 UDPglucose <=> minor teichoic acid (acetylgalactosamine glucose phosphate, n=30) + 30 UDP + 30 UMP | cytosol | - | - | -
phospho-N-acetylmuramoyl-pentapeptide-transferase (gamma-glutamate) | UDP-N-acetylmuramoyl-L-alanyl-gamma-D-glutamyl-L-lysyl-D-alanyl-D-alanine + Undecaprenyl phosphate => Undecaprenyl-diphospho-N-acetylmuramoyl-L-alanyl-gamma-D-glutamyl-L-lysyl-D-alanyl-D-alanine + UMP | cytosol | 2.7.8.13 | SMK_RS07595 | -
UDP-N-acetylglucosamine-N-acetylmuramyl-(pentapeptide)pyrophosphoryl-undecaprenol N-acetylglucosamine transferase | Undecaprenyl-diphospho-N-acetylmuramoyl-L-alanyl-gamma-D-glutamyl-L-lysyl-D-alanyl-D-alanine + UDP-N-acetyl-alpha-D-glucosamine(2-) => H+ + Undecaprenyl-diphospho-N-acetylmuramoyl-(N-acetylglucosamine)-L-alanyl-gamma-D-glutamyl-L-lysyl-D-alanyl-D-alanine + UDP | cytosol | 2.4.1.227 | SMK_RS07585 | -
glutamine synthetase (uaaGgla) | ATP + Ammonium + Undecaprenyl-diphospho-N-acetylmuramoyl-(N-acetylglucosamine)-L-alanyl-gamma-D-glutamyl-L-lysyl-D-alanyl-D-alanine => ADP + H+ + phosphate + Undecaprenyl-diphospho-N-acetylmuramoyl-(N-acetylglucosamine)-L-alanyl-D-isoglutaminyl-L-lysyl-D-alanyl-D-alanine | cytosol | 6.3.1.2 | SMK_RS07965 | -
phospho-N-acetylmuramoyl-pentapeptide-transferase (meso-2,6-diaminopimelate) | Undecaprenyl phosphate + UDP-N-acetylmuramoyl-L-alanyl-D-glutamyl-meso-2,6-diaminopimeloyl-D-alanyl-D-alanine => Undecaprenyl-diphospho-N-acetylmuramoyl-L-alanyl-D-glutamyl-meso-2,6-diaminopimeloyl-D-alanyl-D-alanine + UMP | cytosol | 2.7.8.13 | SMK_RS07595 | -
UDP-N-acetylglucosamine-N-acetylmuramyl-(pentapeptide)pyrophosphoryl-undecaprenol N-acetylglucosamine transferase | UDP-N-acetyl-alpha-D-glucosamine(2-) + Undecaprenyl-diphospho-N-acetylmuramoyl-L-alanyl-D-glutamyl-meso-2,6-diaminopimeloyl-D-alanyl-D-alanine => H+ + Undecaprenyl-diphospho-N-acetylmuramoyl-(N-acetylglucosamine)-L-ala-D-glu-meso-2,6-diaminopimeloyl-D-ala-D-ala + UDP | cytosol | 2.4.1.227 | SMK_RS07585 | -
glutamine synthetase (uaagmda) | ATP + Ammonium + Undecaprenyl-diphospho-N-acetylmuramoyl-(N-acetylglucosamine)-L-ala-D-glu-meso-2,6-diaminopimeloyl-D-ala-D-ala => ADP + H+ + phosphate + Undecaprenyl-diphospho-N-acetylmuramoyl-(N-acetylglucosamine)-L-alanyl-D-glutaminyl-meso-2,6-diaminopimeloyl-D-alanyl-D-alanine | cytosol | 6.3.1.2 | SMK_RS07965 | -
Peptidoglycan subunit synthesis | Peptidoglycan polymer (n-1 subunits) + H+ + Undecaprenyl-diphospho-N-acetylmuramoyl-(N-acetylglucosamine)-L-ala-D-glu-meso-2,6-diaminopimeloyl-D-ala-D-ala => Peptidoglycan polymer (n subunits) + CO2 + Undecaprenyl diphosphate | cytosol | - | SMK_RS10550 or SMK_RS14965 or SMK_RS12885 | -
undecaprenyl-diphosphatase | H2O + Undecaprenyl diphosphate => H+ + phosphate + Undecaprenyl phosphate | cytosol | 3.6.1.27 | SMK_RS13235 | -
Teichoic acid glucose substituted export | Peptidoglycan polymer (n-1 subunits) + Prenol-45n teichoic acid-glucose substituted <=> glycerol teichoic acid (n=45), linked, glucose substituted + Undecaprenyl phosphate | cytosol | - | SMK_RS07095 and (SMK_RS07090 or SMK_RS06285) | -
Teichoic acid unsubstituted export | Peptidoglycan polymer (n-1 subunits) + Prenol-45n teichoic acid <=> glycerol teichoic acid (n=45), linked, unsubstituted + Undecaprenyl phosphate | cytosol | - | SMK_RS07095 and (SMK_RS06285 or SMK_RS07090) | -
Polyglycerol-phosphate alpha-glucosyltransferase | Prenol-45n teichoic acid + 45 UDPglucose <=> 45 H+ + Prenol-45n teichoic acid-glucose substituted + 45 UDP | cytosol | - | - | -
glucosamine-1-phosphate N-acetyltransferase | Acetyl-CoA + D-Glucosamine 1-phosphate => N-Acetyl-D-glucosamine 1-phosphate + CoA + H+ | cytosol | 2.3.1.157 | 1157476.3.2635_5_4.peg | -
glutamine synthetase (uaaAgld) | ATP + Ammonium + Undecaprenyl-diphospho-N-acetylmuramoyl-(N-acetylglucosamine)-L-alanyl-D-glutamyl-L-lysyl-D-alanyl-D-alanine => ADP + H+ + phosphate + Undecaprenyl-diphospho-N-acetylmuramoyl-(N-acetylglucosamine)-L-alanyl-D-glutaminyl-L-lysyl-D-alanyl-D-alanine | cytosol | 6.3.1.2 | SMK_RS07965 | -
Hexadecanoyl(palmitoyl)-glycerol-3-phosphate O-acyltransferase | Glycerol 3-phosphate + fa6coa,Iso-C16:0 CoA Isohexadecanoyl-CoA <=> 1-hexadecanoyl-sn-glycerol 3-phosphate + CoA | cytosol | - | SMK_RS13755 and SMK_RS03910 | -
isoheptadecanoyl-UDP-glucosyltransferase (monoglucosyl) | 1,2-Diisoheptadecanoyl-sn-glycerol + UDPglucose <=> H+ + Monoglucosyl-1,2 diisoheptadecanoylglycerol + UDP | cytosol | - | - | -
isoheptadecanoyl-UDP-glucosyltransferase (diglucosyl) | Monoglucosyl-1,2 diisoheptadecanoylglycerol + UDPglucose <=> Diglucosyl-1,2 diisoheptadecanoylglycerol + H+ + UDP | cytosol | - | - | -
isoheptadecanoyl-lipoteichoic acid synthesis (n=24), linked, unsubstituted | 24 CDPglycerol + Diglucosyl-1,2 diisoheptadecanoylglycerol <=> 24 CMP + 24 H+ + Isoheptadecanoyllipoteichoic acid (n=24), linked, unsubstituted | cytosol | 2.7.8.12 | - | -
Isoheptadecanoyl-lipoteichoic acid synthesis n=24 linked glucose substituted | Isoheptadecanoyllipoteichoic acid (n=24), linked, unsubstituted + 24 UDPglucose <=> 24 H+ + Isoheptadecanoyllipoteichoic acid (n=24), linked, glucose substituted + 24 UDP | cytosol | - | - | -
Isoheptadecanoyl-lipoteichoic acid synthesis n=24 unlinked D-alanine substituted | 24 D-alanine + 24 ATP + Isoheptadecanoyllipoteichoic acid (n=24), linked, unsubstituted => 24 AMP + 24 H2O + Isoheptadecanoyllipoteichoic acid (n=24), linked, D-alanine substituted + 24 Diphosphate | cytosol | - | SMK_RS07785 | -
isoheptadecanoyl-lipoteichoic acid synthesis (n=24), linked, N-acetylglucosamine substituted | Isoheptadecanoyllipoteichoic acid (n=24), linked, unsubstituted + 24 UDP-N-acetyl-alpha-D-glucosamine(2-) <=> 24 H+ + Isoheptadecanoyllipoteichoic acid (n=24), linked, N-acetyl-D-glucosamine + 24 UDP | cytosol | 2.7.8.- | SMK_RS07145 | -
phosphoglucosamine mutase | D-Glucosamine 1-phosphate <=> D-Glucosamine 6-phosphate | cytosol | 5.4.2.10 | 1157476.3.2554_3.peg or 1157476.3.651_3.peg | -
Stearoyl-glycerol-3-phosphate O-acyltransferase | Glycerol 3-phosphate + Stearoyl-CoA (n-C18:0CoA) => 1-octadecanoyl-sn-glycerol 3-phosphate + CoA | cytosol | - | SMK_RS13755 and SMK_RS03910 | -
Stearoyl-UDP-glucosyltransferase monoglucosyl | 1,2-Diacyl-sn-glycerol (dioctadecanoyl, n-C18:0) + UDPglucose => H+ + Monoglucosyl-1,2 distearoylglycerol + UDP | cytosol | - | - | -
Stearoyl-UDP-glucosyltransferase diglucosyl | Monoglucosyl-1,2 distearoylglycerol + UDPglucose => Diglucosyl-1,2 distearoylglycerol + H+ + UDP | cytosol | - | - | -
stearoyl-lipoteichoic acid synthesis (n=24), linked, unsubstituted | 24 CDPglycerol + Diglucosyl-1,2 distearoylglycerol <=> 24 CMP + 24 H+ + Stearoyllipoteichoic acid (n=24), linked, unsubstituted | cytosol | 2.7.8.12 | - | -
Stearoyl-lipoteichoic acsd synthesis n=24 linked glucose substituted | Stearoyllipoteichoic acid (n=24), linked, unsubstituted + 24 UDPglucose <=> 24 H+ + Stearoyllipoteichoic acid (n=24), linked, glucose substituted + 24 UDP | cytosol | - | - | -
Stearoyl-lipoteichoic acid synthesis n=24 unlinked D-alanine substituted | 24 D-alanine + 24 ATP + Stearoyllipoteichoic acid (n=24), linked, unsubstituted => 24 AMP + 24 H2O + 24 Diphosphate + Stearoyllipoteichoic acid (n=24), linked, D-alanine substituted | cytosol | - | SMK_RS07785 | -
stearoyl-lipoteichoic acid synthesis (n=24), linked, N-acetylglucosamine substituted | Stearoyllipoteichoic acid (n=24), linked, unsubstituted + 24 UDP-N-acetyl-alpha-D-glucosamine(2-) <=> 24 H+ + Stearoyllipoteichoic acid (n=24), linked, N-acetyl-D-glucosamine + 24 UDP | cytosol | 2.7.8.- | SMK_RS07145 | -
Tetradecanoyl-CoA(myristoyl)-glycerol-3-phosphate O-acyltransferase | Glycerol 3-phosphate + Tetradecanoyl-CoA (n-C14:0CoA) <=> 1-tetradecanoyl-sn-glycerol 3-phosphate + CoA | cytosol | - | SMK_RS13755 and SMK_RS03910 | -
DTDP-4-Dehydrorhamnose 3, 5-Epimerase | dTDP-4-dehydro-6-deoxy-alpha-D-glucose(2-) => dTDP-4-dehydro-6-deoxy-L-mannose(2-) | cytosol | 5.1.3.13 | SMK_RS07120 | -
anteisoheptadecanoyl-lipoteichoic acid synthesis (n=24), linked, unsubstituted | 24 CDPglycerol + Diglucosyl-1,2 dianteisoheptadecanoylglycerol <=> Anteisoheptadecanoyllipoteichoic acid (n=24), linked, unsubstituted + 24 CMP + 24 H+ | cytosol | 2.7.8.12 | - | -
Anteisoheptadecanoyl-lipoteichoic acid synthesis n=24 linked glucose substituted | Anteisoheptadecanoyllipoteichoic acid (n=24), linked, unsubstituted + 24 UDPglucose <=> Anteisoheptadecanoyllipoteichoic acid (n=24), linked, glucose substituted + 24 H+ + 24 UDP | cytosol | - | - | -
Anteisoheptadecanoyl-lipoteichoic acid synthesis n=24 unlinked D-alanine substituted | Anteisoheptadecanoyllipoteichoic acid (n=24), linked, unsubstituted + 24 D-alanine + 24 ATP => Anteisoheptadecanoyllipoteichoic acid (n=24), linked, D-alanine substituted + 24 AMP + 24 H2O + 24 Diphosphate | cytosol | - | SMK_RS07785 | -
anteisoheptadecanoyl-lipoteichoic acid synthesis (n=24), linked, N-acetylglucosamine substituted | Anteisoheptadecanoyllipoteichoic acid (n=24), linked, unsubstituted + 24 UDP-N-acetyl-alpha-D-glucosamine(2-) <=> Anteisoheptadecanoyllipoteichoic acid (n=24), linked, N-acetyl-D-glucosamine + 24 H+ + 24 UDP | cytosol | 2.7.8.- | SMK_RS07145 | -
Myristoyl-lipoteichoic acid synthesis n=24 unlinked D-alanine substituted | 24 D-alanine + 24 ATP + Myristoyllipoteichoic acid (n=24), linked, unsubstituted => 24 AMP + 24 H2O + Myristoyllipoteichoic acid (n=24), linked, D-alanine substituted + 24 Diphosphate | cytosol | - | SMK_RS07785 | -
Palmitoyl-lipoteichoic acid synthesis n=24 unlinked D-alanine substituted | 24 D-alanine + 24 ATP + Palmitoyllipoteichoic acid (n=24), linked, unsubstituted => 24 AMP + 24 H2O + Palmitoyllipoteichoic acid (n=24), linked, D-alanine substituted + 24 Diphosphate | cytosol | - | SMK_RS07785 | -
Anteisopentadecanoyl-lipoteichoic acid synthesis n=24 unlinked D-alanine substituted | Anteisopentadecanoyllipoteichoic acid (n=24), linked, unsubstituted + 24 D-alanine + 24 ATP => Anteisopentadecanoyllipoteichoic acid (n=24), linked, D-alanine substituted + 24 AMP + 24 H2O + 24 Diphosphate | cytosol | - | SMK_RS07785 | -
Isotetradecanoyl-lipoteichoic acid synthesis n=24 unlinked D-alanine substituted | 24 D-alanine + 24 ATP + Isotetradecanoyllipoteichoic acid (n=24), linked, unsubstituted => 24 AMP + 24 H2O + Isotetradecanoyllipoteichoic acid (n=24), linked, D-alanine substituted + 24 Diphosphate | cytosol | - | SMK_RS07785 | -
Isopentadecanoyl-lipoteichoic acid synthesis n=24 unlinked D-alanine substituted | 24 D-alanine + 24 ATP + Isopentadecanoyllipoteichoic acid (n=24), linked, unsubstituted => 24 AMP + 24 H2O + Isopentadecanoyllipoteichoic acid (n=24), linked, D-alanine substituted + 24 Diphosphate | cytosol | - | SMK_RS07785 | -
Isohexadecanoyl-lipoteichoic acid synthesis n=24 unlinked D-alanine substituted | 24 D-alanine + 24 ATP + Isohexadecanoyllipoteichoic acid (n=24), linked, unsubstituted => 24 AMP + 24 H2O + Isohexadecanoyllipoteichoic acid (n=24), linked, D-alanine substituted + 24 Diphosphate | cytosol | - | SMK_RS07785 | -
myristoyl-lipoteichoic acid synthesis (n=24), linked, N-acetylglucosamine substituted | Myristoyllipoteichoic acid (n=24), linked, unsubstituted + 24 UDP-N-acetyl-alpha-D-glucosamine(2-) <=> 24 H+ + Myristoyllipoteichoic acid (n=24), linked, N-acetyl-D-glucosamine + 24 UDP | cytosol | 2.7.8.- | SMK_RS07145 | -
palmitoyl-lipoteichoic acid synthesis (n=24), linked, N-acetylglucosamine substituted | Palmitoyllipoteichoic acid (n=24), linked, unsubstituted + 24 UDP-N-acetyl-alpha-D-glucosamine(2-) <=> 24 H+ + Palmitoyllipoteichoic acid (n=24), linked, N-acetyl-D-glucosamine + 24 UDP | cytosol | 2.7.8.- | SMK_RS07145 | -
anteisopentadecanoyl-lipoteichoic acid synthesis (n=24), linked, N-acetylglucosamine substituted | Anteisopentadecanoyllipoteichoic acid (n=24), linked, unsubstituted + 24 UDP-N-acetyl-alpha-D-glucosamine(2-) <=> Anteisopentadecanoyllipoteichoic acid (n=24), linked, N-acetyl-D-glucosamine + 24 H+ + 24 UDP | cytosol | 2.7.8.- | SMK_RS07145 | -
isotetradecanoyl-lipoteichoic acid synthesis (n=24), linked, N-acetylglucosamine substituted | Isotetradecanoyllipoteichoic acid (n=24), linked, unsubstituted + 24 UDP-N-acetyl-alpha-D-glucosamine(2-) <=> 24 H+ + Isotetradecanoyllipoteichoic acid (n=24), linked, N-acetyl-D-glucosamine + 24 UDP | cytosol | 2.7.8.- | SMK_RS07145 | -
isopentadecanoyl-lipoteichoic acid synthesis (n=24), linked, N-acetylglucosamine substituted | Isopentadecanoyllipoteichoic acid (n=24), linked, unsubstituted + 24 UDP-N-acetyl-alpha-D-glucosamine(2-) <=> 24 H+ + Isopentadecanoyllipoteichoic acid (n=24), linked, N-acetyl-D-glucosamine + 24 UDP | cytosol | 2.7.8.- | SMK_RS07145 | -
isohexadecanoyl-lipoteichoic acid synthesis (n=24), linked, N-acetylglucosamine substituted | Isohexadecanoyllipoteichoic acid (n=24), linked, unsubstituted + 24 UDP-N-acetyl-alpha-D-glucosamine(2-) <=> 24 H+ + Isohexadecanoyllipoteichoic acid (n=24), linked, N-acetyl-D-glucosamine + 24 UDP | cytosol | 2.7.8.- | SMK_RS07145 | -
UDP-N-acetylenolpyruvoylglucosamine reductase | H+ + NADPH + UDP-N-acetyl-3-O-(1-carboxyvinyl)-D-glucosamine => NADP+ + UDP-N-acetylmuramate | cytosol | 1.1.1.158 | SMK_RS08125 | -
UDP-N-acetylmuramoyl-L-alanine synthetase | L-alanine + ATP + UDP-N-acetylmuramate => ADP + H+ + phosphate + UDP-N-acetylmuramoyl-L-alanine | cytosol | 6.3.2.8 | SMK_RS11775 | -
UDP-N-acetylmuramoyl-L-alanyl-D-glutamate synthetase | ATP + D-Glutamate + UDP-N-acetylmuramoyl-L-alanine => ADP + H+ + phosphate + UDP-N-acetylmuramoyl-L-alanyl-D-glutamate | cytosol | 6.3.2.9 | SMK_RS07590 | -
UDP-N-acetylmuramoyl-L-alanyl-D-glutamyl-meso-2,6-diaminopimelate synthetase | meso-2,6-Diaminoheptanedioate + ATP + UDP-N-acetylmuramoyl-L-alanyl-D-glutamate => ADP + H+ + phosphate + UDP-N-acetylmuramoyl-L-alanyl-D-gamma-glutamyl-meso-2,6-diaminopimelate | cytosol | 6.3.2.13 | - | -
UDP-N-acetylmuramoyl-L-alanyl-D-glutamyl-meso-2,6-diaminopimeloyl-D-alanyl-D-alanine synthetase | D-Alanyl-D-alanine + ATP + UDP-N-acetylmuramoyl-L-alanyl-D-gamma-glutamyl-meso-2,6-diaminopimelate => ADP + H+ + phosphate + UDP-N-acetylmuramoyl-L-alanyl-D-glutamyl-meso-2,6-diaminopimeloyl-D-alanyl-D-alanine | cytosol | 6.3.2.15 | - | -
Undecaprenyl diphosphate synthase | Farnesyl diphosphate + 8 Isopentenyl diphosphate => 8 Diphosphate + Undecaprenyl diphosphate | cytosol | 2.5.1.31 | SMK_RS11240 | -